Lactobacillus salivarius strain L28 (Tjmoutinho/Lactobacillus): Vitamin B6 metabolism
Organism: Ligilactobacillus salivarius
7 reactions and 5 genes.
The model file names no subsystems; reactions are grouped by the subsystem or pathway that their identifiers have in BiGG, VMH, KEGG or MetaCyc, so a group may be only a fragment of its pathway.

1. D-erythrose 4-phosphate:NAD+ oxidoreductase, EC 1.2.1.72
   H2O + NAD + D-Erythrose4-phosphate → NADH + 2 H+ + 4-Phosphoerythronate  (cytosol)
   Genes: 1624__SBML_DOTRSBML_DOT__peg_._688

2. ATP:pyridoxal 5'-phosphotransferase, EC 2.7.1.35
   ATP + Pyridoxal ⇌ ADP + Pyridoxal phosphate + H+  (cytosol)
   Genes: 1624__SBML_DOTRSBML_DOT__peg_._50 or 1624__SBML_DOTRSBML_DOT__peg_._1284

3. O-Phospho-4-hydroxy-L-threonine phospho-lyase (adding water), EC 4.2.3.1
   H2O + 4-(Phosphonooxy)-threonine → Phosphate + 4-Hydroxy-L-threonine  (cytosol)
   Genes: 1624__SBML_DOTRSBML_DOT__peg_._1281

4. ATP:pyridoxine 5'-phosphotransferase, EC 2.7.1.-, 2.7.1.35
   ATP + Pyridoxol ⇌ ADP + H+ + Pyridoxine phosphate  (cytosol)
   Genes: 1624__SBML_DOTRSBML_DOT__peg_._50 or 1624__SBML_DOTRSBML_DOT__peg_._1284

5. ATP:pyridoxal 5'-phosphotransferase, EC 2.7.1.35
   ATP + PM ⇌ ADP + H+ + Pyridoxamine phosphate  (cytosol)
   Genes: 1624__SBML_DOTRSBML_DOT__peg_._50 or 1624__SBML_DOTRSBML_DOT__peg_._1284

6. O-Phospho-4-hydroxy-L-threonine:2-oxoglutarate aminotransferase, EC 2.6.1.52
   2-Oxoglutarate + 4-(Phosphonooxy)-threonine ⇌ L-Glutamate + 2-Oxo-3-hydroxy-4-phosphobutanoate  (cytosol)
   Genes: 1624__SBML_DOTRSBML_DOT__peg_._1339

7. Pyridoxal 5-phosphate synthase
   L-Glutamine + Glyceraldehyde3-phosphate + D-Ribulose5-phosphate → 3 H2O + Phosphate + Pyridoxal phosphate + L-Glutamate + H+  (cytosol)